Cardiolipin Biosynthesis CL(16:1(9Z)/16:0/18:2(9Z,12Z)/18:2(9Z,12Z)) (SMP0027510, PW028387)

Organism: Homo sapiens
Category: Metabolic

Summary
Cardiolipin (CL) is an important component of the inner mitochondrial membrane where it constitutes about 20% of the total lipid composition. It is essential for the optimal function of numerous enzymes that are involved in mitochondrial energy metabolism. (Wikipedia) Cardiolipin biosynthesis occurs mainly in the mitochondria, but there also exists an alternative synthesis route for CDP-diacylglycerol that takes place in the endoplasmic reticulum. This second route may supplement this pathway. All membrane-localized enzymes are coloured dark green in the image. First, dihydroxyacetone phosphate (or glycerone phosphate) from glycolysis is used by the cytosolic enzyme glycerol-3-phosphate dehydrogenase [NAD(+)] to synthesize sn-glycerol 3-phosphate. Second, the mitochondrial outer membrane enzyme glycerol-3-phosphate acyltransferase esterifies an acyl-group to the sn-1 position of sn-glycerol 3-phosphate to form 1-acyl-sn-glycerol 3-phosphate (lysophosphatidic acid or LPA). Third, the enzyme 1-acyl-sn-glycerol-3-phosphate acyltransferase converts LPA into phosphatidic acid (PA or 1,2-diacyl-sn-glycerol 3-phosphate) by esterifying an acyl-group to the sn-2 position of the glycerol backbone. PA is then transferred to the inner mitochondrial membrane to continue cardiolipin synthesis. Fourth, magnesium-dependent phosphatidate cytidylyltransferase catalyzes the conversion of PA into CDP-diacylglycerol. Fifth, CDP-diacylglycerol--glycerol-3-phosphate 3-phosphatidyltransferase synthesizes phosphatidylglycerophosphate (PGP). Sixth, phosphatidylglycerophosphatase and protein-tyrosine phosphatase dephosphorylates PGP to form phosphatidylglycerol (PG). Last, cardiolipin synthase catalyzes the synthesis of cardiolipin by transferring a phosphatidyl group from a second CDP-diacylglycerol to PG. It requires a divalent metal cation cofactor.

Steps
1. NADH + Dihydroxyacetone phosphate + Hydrogen Ion => NAD + Glycerol 3-phosphate; catalyst: Glycerol-3-phosphate dehydrogenase [NAD(+)], cytoplasmic (GPD1)
2. Palmitoleyl-CoA + Glycerol 3-phosphate => Coenzyme A + LPA(16:1(9Z)/0:0); catalyst: Glycerol-3-phosphate acyltransferase 1, mitochondrial (GPAM)
3. LPA(16:1(9Z)/0:0) + Palmityl-CoA => Coenzyme A + PA(16:1(9Z)/16:0); catalyst: 1-acyl-sn-glycerol-3-phosphate acyltransferase epsilon (AGPAT5)
4. Cytidine triphosphate + PA(16:1(9Z)/16:0) => CDP-DG(16:1(9Z)/16:0) + Pyrophosphate; catalyst: Phosphatidate cytidylyltransferase 2 (CDS2); EC 2.7.7.41
5. CDP-DG(16:1(9Z)/16:0) + Glycerol 3-phosphate => Cytidine monophosphate + PGP(16:1(9Z)/16:0); catalyst: CDP-diacylglycerol--glycerol-3-phosphate 3-phosphatidyltransferase, mitochondrial (PGS1); EC 2.7.8.5
6. PGP(16:1(9Z)/16:0) + Water => PG(16:1(9Z)/16:0) + Phosphate; catalyst: Phosphatidylglycerophosphatase and protein-tyrosine phosphatase 1 (PTPMT1)
7. CDP-DG(18:2(9Z,12Z)/18:2(9Z,12Z)) + PG(16:1(9Z)/16:0) => Cytidine monophosphate + CL(16:1(9Z)/16:0/18:2(9Z,12Z)/18:2(9Z,12Z)); catalyst: Cardiolipin synthase (CRLS1)

Linked pathways
Glycolysis via Dihydroxyacetone phosphate

Proteins
Phosphatidate cytidylyltransferase 2 (CDS2, O95674); Cardiolipin synthase (CRLS1, Q9UJA2); CDP-diacylglycerol--glycerol-3-phosphate 3-phosphatidyltransferase, mitochondrial (PGS1, Q32NB8); Glycerol-3-phosphate acyltransferase 1, mitochondrial (GPAM, Q9HCL2); Glycerol-3-phosphate dehydrogenase [NAD(+)], cytoplasmic (GPD1, P21695); Phosphatidylglycerophosphatase and protein-tyrosine phosphatase 1 (PTPMT1, Q8WUK0); 1-acyl-sn-glycerol-3-phosphate acyltransferase epsilon (AGPAT5, Q9NUQ2)

Metabolites
CDP-DG(16:1(9Z)/16:0); CDP-DG(18:2(9Z,12Z)/18:2(9Z,12Z)); CL(16:1(9Z)/16:0/18:2(9Z,12Z)/18:2(9Z,12Z)); Coenzyme A; Cytidine monophosphate; Cytidine triphosphate; Dihydroxyacetone phosphate; Glycerol 3-phosphate; Hydrogen Ion; LPA(16:1(9Z)/0:0); NAD; NADH; PA(16:1(9Z)/16:0); PG(16:1(9Z)/16:0); PGP(16:1(9Z)/16:0); Palmitoleyl-CoA; Palmityl-CoA; Phosphate; Pyrophosphate; Water

References
PMID 16678169, PMID 21173190, PMID 22409430, PMID 18238778, PMID 16460752, PMID 24549054, PMID 7772607, PMID 14702039, PMID 17974005